Membrane Lipid Metabolism in Acetoanaerobium sticklandii DSM 519
Subsystem of EMBL GEMs Acetoanaerobium sticklandii DSM 519, a genome-scale metabolic model of Acetoanaerobium sticklandii DSM 519. It holds 42 reactions and 16 genes.
The model file names no subsystems; reactions are grouped by the subsystem or pathway that their identifiers have in BiGG, VMH, KEGG or MetaCyc, so a group may be only a fragment of its pathway.

1. Acetyl-CoA C-acetyltransferase (ACACT1r), EC 2.3.1.9
   2 Acetyl-CoA <=> Acetoacetyl-CoA + Coenzyme A  (cytosol)
   Genes: WP_013361347.1

2. 3-hydroxyacyl-CoA dehydrogenase (acetoacetyl-CoA) (HACD1), EC 1.1.1.35
   Acetoacetyl-CoA + H+ + Nicotinamide adenine dinucleotide - reduced <=> (S)-3-Hydroxybutanoyl-CoA + Nicotinamide adenine dinucleotide  (cytosol)
   Genes: WP_013360419.1 or WP_013361346.1

3. 3-hydroxyacyl-CoA dehydratase (3-hydroxybutanoyl-CoA) (ECOAH1), EC 4.2.1.55
   (S)-3-Hydroxybutanoyl-CoA <=> Crotonoyl-CoA + H2O  (cytosol)
   Genes: WP_013361345.1

4. Acyl-CoA dehydrogenase (butanoyl-CoA) (ACOAD1f), EC 1.3.99.3
   Butanoyl-CoA + Flavin adenine dinucleotide oxidized <=> Crotonoyl-CoA + Flavin adenine dinucleotide reduced  (cytosol)
   Genes: WP_013361348.1

5. 3-hydroxyacyl-CoA dehydrogenase (acetoacetyl-CoA) (HACD1i), EC 1.1.1.35
   (S)-3-Hydroxybutanoyl-CoA + Nicotinamide adenine dinucleotide => Acetoacetyl-CoA + H+ + Nicotinamide adenine dinucleotide - reduced  (cytosol)
   Genes: WP_081455084.1

6. Acetyl-CoA C-acyltransferase (butanoyl-CoA) (r) (ACACT2r), EC 2.3.1.9
   Acetyl-CoA + Butanoyl-CoA <=> 3-Oxohexanoyl-CoA + Coenzyme A  (cytosol)
   Genes: WP_013361347.1

7. 3-hydroxyacyl-CoA dehydrogenase (3-oxohexanoyl-CoA) (HACD2), EC 1.1.1.35
   3-Oxohexanoyl-CoA + H+ + Nicotinamide adenine dinucleotide - reduced <=> (S)-3-Hydroxyhexanoyl-CoA + Nicotinamide adenine dinucleotide  (cytosol)
   Genes: WP_013360419.1 or WP_013361346.1

8. 3-hydroxyacyl-CoA dehydratase (3-hydroxyhexanoyl-CoA) (ECOAH2), EC 4.2.1.74
   (S)-3-Hydroxyhexanoyl-CoA <=> H2O + Trans-Hex-2-enoyl-CoA  (cytosol)
   Genes: WP_013361345.1

9. Acyl-CoA dehydrogenase (hexanoyl-CoA) (ACOAD2f), EC 1.3.99.3
   Flavin adenine dinucleotide oxidized + Hexanoyl-CoA (n-C6:0CoA) <=> Flavin adenine dinucleotide reduced + Trans-Hex-2-enoyl-CoA  (cytosol)
   Genes: WP_013361348.1

10. 3-hydroxyacyl-CoA dehydrogenase (3-oxohexanoyl-CoA) (HACD2i), EC 1.1.1.35
   (S)-3-Hydroxyhexanoyl-CoA + Nicotinamide adenine dinucleotide => 3-Oxohexanoyl-CoA + H+ + Nicotinamide adenine dinucleotide - reduced  (cytosol)
   Genes: WP_081455084.1

11. Acetyl-CoA carboxylase (ACCOAC), EC 6.4.1.2
   Acetyl-CoA + ATP + Bicarbonate => ADP + H+ + Malonyl-CoA + Phosphate  (cytosol)
   Genes: (WP_013361160.1 and WP_013361162.1) or (WP_013361108.1 and WP_013361110.1 and WP_041487360.1 and WP_041487361.1)

12. Malonyl-CoA-ACP transacylase (MCOATA), EC 2.3.1.86
   Acyl carrier protein + Malonyl-CoA <=> Coenzyme A + Malonyl-[acyl-carrier protein]  (cytosol)
   Genes: WP_013361113.1 and WP_013361115.1

13. Beta-ketoacyl-ACP synthase (KAS14), EC 2.3.1.86
   Acetyl-ACP + H+ + Malonyl-[acyl-carrier protein] => Acyl carrier protein + Acetoacetyl-ACP + CO2  (cytosol)
   Genes: WP_013361117.1

14. Acetyl-CoA ACP transacylase (ACOATA), EC 2.3.1.86
   Acyl carrier protein + Acetyl-CoA <=> Acetyl-ACP + Coenzyme A  (cytosol)
   Genes: WP_013361112.1 and WP_013361113.1

15. Beta-ketoacyl-ACP synthase (2) (KAS15), EC 2.3.1.180
   Acetyl-CoA + H+ + Malonyl-[acyl-carrier protein] => Acetoacetyl-ACP + CO2 + Coenzyme A  (cytosol)
   Genes: WP_013361112.1

16. Acyl-CoA dehydrogenase (octanoyl-CoA) (ACOAD3f), EC 1.3.99.3
   Flavin adenine dinucleotide oxidized + Octanoyl-CoA (n-C8:0CoA) <=> Flavin adenine dinucleotide reduced + Trans-Oct-2-enoyl-CoA  (cytosol)
   Genes: WP_013361348.1

17. 3-hydroxyacyl-CoA dehydratase (3-hydroxyoctanoyl-CoA) (ECOAH3), EC 4.2.1.74
   (S)-3-Hydroxyoctanoyl-CoA <=> H2O + Trans-Oct-2-enoyl-CoA  (cytosol)
   Genes: WP_013361345.1

18. Acyl-CoA dehydrogenase (decanoyl-CoA) (ACOAD4f), EC 1.3.99.3
   Decanoyl-CoA (n-C10:0CoA) + Flavin adenine dinucleotide oxidized <=> Trans-Dec-2-enoyl-CoA + Flavin adenine dinucleotide reduced  (cytosol)
   Genes: WP_013361348.1

19. 3-hydroxyacyl-CoA dehydratase (3-hydroxydecanoyl-CoA) (ECOAH4), EC 4.2.1.74
   (S)-3-Hydroxydecanoyl-CoA <=> Trans-Dec-2-enoyl-CoA + H2O  (cytosol)
   Genes: WP_013361345.1

20. Acyl-CoA dehydrogenase (dodecanoyl-CoA) (ACOAD5f), EC 1.3.99.3
   Dodecanoyl-CoA (n-C12:0CoA) + Flavin adenine dinucleotide oxidized => Trans-Dodec-2-enoyl-CoA + Flavin adenine dinucleotide reduced  (cytosol)
   Genes: WP_013361348.1

21. 3-hydroxyacyl-CoA dehydratase (3-hydroxydodecanoyl-CoA) (ECOAH5), EC 4.2.1.74
   (S)-3-Hydroxydodecanoyl-CoA <=> Trans-Dodec-2-enoyl-CoA + H2O  (cytosol)
   Genes: WP_013361345.1

22. Acyl-CoA dehydrogenase (tetradecanoyl-CoA) (ACOAD6f), EC 1.3.99.3
   Flavin adenine dinucleotide oxidized + Tetradecanoyl-CoA (n-C14:0CoA) <=> Flavin adenine dinucleotide reduced + Trans-Tetradec-2-enoyl-CoA  (cytosol)
   Genes: WP_013361348.1

23. 3-cis-2-trans-enoyl-CoA isomerase (CTECOAI6), EC 5.3.3.8
   Tetradecenoyl-CoA (n-C14:1CoA) <=> Trans-Tetradec-2-enoyl-CoA  (cytosol)
   Genes: WP_013361345.1 or WP_081455084.1

24. 3-hydroxyacyl-CoA dehydratase (3-hydroxytetradecanoyl-CoA) (ECOAH6), EC 4.2.1.74
   (S)-3-Hydroxytetradecanoyl-CoA <=> H2O + Trans-Tetradec-2-enoyl-CoA  (cytosol)
   Genes: WP_013361345.1

25. Acyl-CoA dehydrogenase (hexadecanoyl-CoA) (ACOAD7f), EC 1.3.99.3
   Flavin adenine dinucleotide oxidized + Palmitoyl-CoA (n-C16:0CoA) <=> Flavin adenine dinucleotide reduced + Trans-Hexadec-2-enoyl-CoA  (cytosol)
   Genes: WP_013361348.1

26. 3-cis-2-trans-enoyl-CoA isomerase (CTECOAI7), EC 5.3.3.8
   Hexadecenoyl-CoA (n-C16:1CoA) <=> Trans-Hexadec-2-enoyl-CoA  (cytosol)
   Genes: WP_013361345.1 or WP_081455084.1

27. 3-hydroxyacyl-CoA dehydratase (3-hydroxyhexadecanoyl-CoA) (ECOAH7), EC 4.2.1.74
   (S)-3-Hydroxyhexadecanoyl-CoA <=> H2O + Trans-Hexadec-2-enoyl-CoA  (cytosol)
   Genes: WP_013361345.1

28. Acyl-CoA dehydrogenase (octadecanoyl-CoA) (ACOAD8f)
   Flavin adenine dinucleotide oxidized + Stearoyl-CoA (n-C18:0CoA) <=> Flavin adenine dinucleotide reduced + Trans-Octadec-2-enoyl-CoA  (cytosol)
   Genes: WP_013361348.1

29. 3-cis-2-trans-enoyl-CoA isomerase (CTECOAI8), EC 5.3.3.8
   Octadecenoyl-CoA (n-C18:1CoA) <=> Trans-Octadec-2-enoyl-CoA  (cytosol)
   Genes: WP_013361345.1 or WP_081455084.1

30. 3-hydroxyacyl-CoA dehydratase (3-hydroxyoctadecanoyl-CoA) (ECOAH8), EC 4.2.1.134
   (S)-3-Hydroxyoctadecanoyl-CoA <=> H2O + Trans-Octadec-2-enoyl-CoA  (cytosol)
   Genes: WP_013361345.1

31. 3-hydroxyacyl-CoA dehydrogenase (3-oxooctanoyl-CoA) (HACD3), EC 1.1.1.35
   3-Oxooctanoyl-CoA + H+ + Nicotinamide adenine dinucleotide - reduced <=> (S)-3-Hydroxyoctanoyl-CoA + Nicotinamide adenine dinucleotide  (cytosol)
   Genes: WP_013360419.1 or WP_013361346.1

32. 3-hydroxyacyl-CoA dehydrogenase (3-oxooctanoyl-CoA) (HACD3i), EC 1.1.1.35
   (S)-3-Hydroxyoctanoyl-CoA + Nicotinamide adenine dinucleotide => 3-Oxooctanoyl-CoA + H+ + Nicotinamide adenine dinucleotide - reduced  (cytosol)
   Genes: WP_081455084.1

33. 3-hydroxyacyl-CoA dehydrogenase (3-oxodecanoyl-CoA) (HACD4), EC 1.1.1.35
   3-Oxodecanoyl-CoA + H+ + Nicotinamide adenine dinucleotide - reduced <=> (S)-3-Hydroxydecanoyl-CoA + Nicotinamide adenine dinucleotide  (cytosol)
   Genes: WP_013360419.1 or WP_013361346.1

34. 3-hydroxyacyl-CoA dehydrogenase (3-oxodecanoyl-CoA) (HACD4i), EC 1.1.1.35
   (S)-3-Hydroxydecanoyl-CoA + Nicotinamide adenine dinucleotide => 3-Oxodecanoyl-CoA + H+ + Nicotinamide adenine dinucleotide - reduced  (cytosol)
   Genes: WP_081455084.1

35. 3-hydroxyacyl-CoA dehydrogenase (3-oxododecanoyl-CoA) (HACD5), EC 1.1.1.35
   3-Oxododecanoyl-CoA + H+ + Nicotinamide adenine dinucleotide - reduced <=> (S)-3-Hydroxydodecanoyl-CoA + Nicotinamide adenine dinucleotide  (cytosol)
   Genes: WP_013360419.1 or WP_013361346.1

36. 3-hydroxyacyl-CoA dehydrogenase (3-oxododecanoyl-CoA) (HACD5i), EC 1.1.1.35
   (S)-3-Hydroxydodecanoyl-CoA + Nicotinamide adenine dinucleotide => 3-Oxododecanoyl-CoA + H+ + Nicotinamide adenine dinucleotide - reduced  (cytosol)
   Genes: WP_081455084.1

37. 3-hydroxyacyl-CoA dehydrogenase (3-oxotetradecanoyl-CoA) (HACD6), EC 1.1.1.35
   3-Oxotetradecanoyl-CoA + H+ + Nicotinamide adenine dinucleotide - reduced <=> (S)-3-Hydroxytetradecanoyl-CoA + Nicotinamide adenine dinucleotide  (cytosol)
   Genes: WP_013360419.1 or WP_013361346.1

38. 3-hydroxyacyl-CoA dehydrogenase (3-oxotetradecanoyl-CoA) (HACD6i), EC 1.1.1.35
   (S)-3-Hydroxytetradecanoyl-CoA + Nicotinamide adenine dinucleotide => 3-Oxotetradecanoyl-CoA + H+ + Nicotinamide adenine dinucleotide - reduced  (cytosol)
   Genes: WP_081455084.1

39. 3-hydroxyacyl-CoA dehydrogenase (3-oxohexadecanoyl-CoA) (HACD7), EC 1.1.1.35
   3-Oxohexadecanoyl-CoA + H+ + Nicotinamide adenine dinucleotide - reduced <=> (S)-3-Hydroxyhexadecanoyl-CoA + Nicotinamide adenine dinucleotide  (cytosol)
   Genes: WP_013360419.1 or WP_013361346.1

40. 3-hydroxyacyl-CoA dehydrogenase (3-oxohexadecanoyl-CoA) (HACD7i), EC 1.1.1.35
   (S)-3-Hydroxyhexadecanoyl-CoA + Nicotinamide adenine dinucleotide => 3-Oxohexadecanoyl-CoA + H+ + Nicotinamide adenine dinucleotide - reduced  (cytosol)
   Genes: WP_081455084.1

41. 3-hydroxyacyl-CoA dehydrogenase (3-oxooctadecanoyl-CoA), peroxisomal (HACD8), EC 1.1.1.35
   3-Oxooctadecanoyl-CoA + H+ + Nicotinamide adenine dinucleotide - reduced <=> (S)-3-Hydroxyoctadecanoyl-CoA + Nicotinamide adenine dinucleotide  (cytosol)
   Genes: WP_013360419.1 or WP_013361346.1

42. 3-hydroxyacyl-CoA dehydrogenase (3-oxooctadecanoyl-CoA) (HACD8i), EC 1.1.1.35
   (S)-3-Hydroxyoctadecanoyl-CoA + Nicotinamide adenine dinucleotide => 3-Oxooctadecanoyl-CoA + H+ + Nicotinamide adenine dinucleotide - reduced  (cytosol)
   Genes: WP_081455084.1